Pathway: Metabolic pathways - Ziziphus jujuba (Chinese jujube) (part 5 of 12)
KEGG pathway zju01100
Organism: Ziziphus jujuba (Chinese jujube) (Eukaryotes > Plants > Eudicots > Buckthorn family)
Projected from a reference pathway through KEGG orthologs, so not all of it need apply to this organism.

[Zeaxanthin biosynthesis, lycopene => beta-carotene => zeaxanthin (module M01045, complete in this genome)]
4) beta-Cryptoxanthin => Zeaxanthin. beta-Cryptoxanthin + 2 Reduced ferredoxin + H+ + Oxygen <=> Zeaxanthin + 2 Oxidized ferredoxin + H2O (R07559, EC 1.14.15.24, 1.14.-.-). Catalysed by beta-carotene 3-hydroxylase: 107414761, 107430190; beta-ring hydroxylase: 107412358.

[Serine biosynthesis, glycerate-3P => serine (module M00020, complete in this genome)]
1) 3-Phospho-D-glycerate <=> 3-Phosphonooxypyruvate. 3-Phospho-D-glycerate + NAD+ <=> 3-Phosphonooxypyruvate + NADH + H+ (R01513, EC 1.1.1.95). Catalysed by D-3-phosphoglycerate dehydrogenase / 2-oxoglutarate reductase: 107406999, 107433022.
2) 3-Phosphonooxypyruvate <=> O-Phospho-L-serine. O-Phospho-L-serine + 2-Oxoglutarate <=> 3-Phosphonooxypyruvate + L-Glutamate (R04173, EC 2.6.1.52). Catalysed by phosphoserine aminotransferase: 107424359.
3) O-Phospho-L-serine <=> L-Serine. O-Phospho-L-serine + H2O <=> L-Serine + Orthophosphate (R00582, EC 3.1.3.3). Catalysed by phosphoserine phosphatase: 107419044.

[GABA (gamma-Aminobutyrate) shunt (module M00027, complete in this genome)]
1) L-Glutamate <=> 4-Aminobutanoate. L-Glutamate <=> 4-Aminobutanoate + CO2 (R00261, EC 4.1.1.15). Catalysed by glutamate decarboxylase: 107415793, 107419654, 107419655, 107428053.
2) 4-Aminobutanoate <=> Succinate semialdehyde. 4-Aminobutanoate + Pyruvate <=> Succinate semialdehyde + L-Alanine (R10178, EC 2.6.1.96). Catalysed by 4-aminobutyrate---pyruvate transaminase: 107404604, 107416874.
3) Succinate semialdehyde <=> Succinate. Succinate semialdehyde + NAD+ + H2O <=> Succinate + NADH + H+ (R00713, EC 1.2.1.24). Catalysed by succinate-semialdehyde dehydrogenase, mitochondrial: 107424726.

[Ethylene biosynthesis, methionine => ethylene (module M00368, complete in this genome)]
1) L-Methionine <=> S-Adenosyl-L-methionine. Reaction R00177 (107409969, 107411463, 107411715, 107431950), as in step 1 of module M00034.
2) S-Adenosyl-L-methionine <=> 1-Aminocyclopropane-1-carboxylate. S-Adenosyl-L-methionine <=> 1-Aminocyclopropane-1-carboxylate + 5'-Methylthioadenosine (R00179, EC 4.4.1.14). Catalysed by 1-aminocyclopropane-1-carboxylate synthase: 107420607, 107423985, 107425000; 1-aminocyclopropane-1-carboxylate synthase 1/2/6: 107430205, 107432945.
3) 1-Aminocyclopropane-1-carboxylate <=> Ethylene. 1-Aminocyclopropane-1-carboxylate + Ascorbate + Oxygen <=> Ethylene + Cyanide ion + Dehydroascorbate + CO2 + 2 H2O (R07214, EC 1.14.17.4). Catalysed by aminocyclopropanecarboxylate oxidase: 107414763, 107417150, 107421119, 107423970.

[C10-C20 isoprenoid biosynthesis, bacteria (module M00364, complete in this genome)]
1) Dimethylallyl diphosphate + Isopentenyl diphosphate <=> Geranyl diphosphate. Dimethylallyl diphosphate + Isopentenyl diphosphate <=> Diphosphate + Geranyl diphosphate (R01658, EC 2.5.1.1). Catalysed by farnesyl diphosphate synthase: 107416506, 107416669; geranylgeranyl diphosphate synthase, type II: 107416294, 107416295, 107416313, 107424859, 107427376; geranyl diphosphate synthase: 107403932, 107409042.
2) Geranyl diphosphate + Isopentenyl diphosphate <=> trans,trans-Farnesyl diphosphate. Geranyl diphosphate + Isopentenyl diphosphate <=> Diphosphate + trans,trans-Farnesyl diphosphate (R02003, EC 2.5.1.10). Catalysed by farnesyl diphosphate synthase: 107416506, 107416669; geranylgeranyl diphosphate synthase, type II: 107416294, 107416295, 107416313, 107424859, 107427376.
3) trans,trans-Farnesyl diphosphate + Isopentenyl diphosphate <=> Geranylgeranyl diphosphate. trans,trans-Farnesyl diphosphate + Isopentenyl diphosphate <=> Diphosphate + Geranylgeranyl diphosphate (R02061, EC 2.5.1.29). Catalysed by geranylgeranyl diphosphate synthase, type II: 107416294, 107416295, 107416313, 107424859, 107427376.

[Inositol phosphate metabolism, Ins(1,3,4)P3 => phytate (module M00132, complete in this genome)]
1) 1D-myo-Inositol 1,3,4-trisphosphate <=> 1D-myo-Inositol 1,3,4,6-tetrakisphosphate. ATP + 1D-myo-Inositol 1,3,4-trisphosphate <=> ADP + 1D-myo-Inositol 1,3,4,6-tetrakisphosphate (R03429, EC 2.7.1.159). Catalysed by inositol-1,3,4-trisphosphate 5/6-kinase / inositol-tetrakisphosphate 1-kinase: 107408660, 107414875, 107426149, 107435278; inositol-1,3,4-trisphosphate 5/6-kinase: 107415660.
2) 1D-myo-Inositol 1,3,4,6-tetrakisphosphate <=> 1D-myo-Inositol 1,3,4,5,6-pentakisphosphate. ATP + 1D-myo-Inositol 1,3,4,6-tetrakisphosphate <=> ADP + 1D-myo-Inositol 1,3,4,5,6-pentakisphosphate (R03478, EC 2.7.1.140). Catalysed by inositol-polyphosphate multikinase: 107423333.
3) 1D-myo-Inositol 1,3,4,5,6-pentakisphosphate <=> Phytic acid. Phytic acid + ADP <=> 1D-myo-Inositol 1,3,4,5,6-pentakisphosphate + ATP (R05202, EC 2.7.1.158). Catalysed by inositol-pentakisphosphate 2-kinase: 107403694.

[Flavonoid biosynthesis, naringenin => pelargonidin (module M00138, complete in this genome)]
1) Naringenin <=> Dihydrokaempferol. Naringenin + 2-Oxoglutarate + Oxygen <=> Dihydrokaempferol + Succinate + CO2 (R02444, EC 1.14.11.9). Catalysed by naringenin 3-dioxygenase: 107424368.
2) Dihydrokaempferol <=> cis-3,4-Leucopelargonidin. cis-3,4-Leucopelargonidin + NADP+ <=> Dihydrokaempferol + NADPH + H+ (R03123, EC 1.1.1.219). Catalysed by bifunctional dihydroflavonol 4-reductase/flavanone 4-reductase: 107420289, 107420293.
3) cis-3,4-Leucopelargonidin <=> Pelargonidin. cis-3,4-Leucopelargonidin + 2-Oxoglutarate + Oxygen <=> Pelargonidin + Succinate + CO2 + 2 H2O (R04276, EC 1.14.20.4). Catalysed by anthocyanidin synthase: 107430392, 107433556.

[Proline biosynthesis, glutamate => proline (module M00015, complete in this genome)]
1) L-Glutamate <=> L-Glutamyl 5-phosphate. ATP + L-Glutamate <=> ADP + L-Glutamyl 5-phosphate (R00239, EC 2.7.2.11). Catalysed by delta-1-pyrroline-5-carboxylate synthetase: 107413210, 107430799.
2) L-Glutamyl 5-phosphate <=> L-Glutamate 5-semialdehyde. L-Glutamate 5-semialdehyde + Orthophosphate + NADP+ <=> L-Glutamyl 5-phosphate + NADPH + H+ (R03313, EC 1.2.1.41). Catalysed by delta-1-pyrroline-5-carboxylate synthetase: 107413210, 107430799.
3) L-Glutamate 5-semialdehyde <=> (S)-1-Pyrroline-5-carboxylate. L-Glutamate 5-semialdehyde <=> (S)-1-Pyrroline-5-carboxylate + H2O (R03314). Non-enzymatic.
4) (S)-1-Pyrroline-5-carboxylate <=> L-Proline. Reaction R01251 (107433769, 107433796), as in step 3 of module M00972.

[Acylglycerol degradation (module M00098, complete in this genome)]
1) Triacylglycerol <=> 1,2-Diacyl-sn-glycerol. Triacylglycerol + H2O <=> 1,2-Diacyl-sn-glycerol + Fatty acid (R02250, EC 3.1.1.3). Catalysed by TAG lipase / steryl ester hydrolase / phospholipase A2 / LPA acyltransferase: 107433789.
2) 1,2-Diacyl-sn-glycerol <=> 1-Acylglycerol. 1,2-Diacyl-sn-glycerol + H2O <=> 1-Acylglycerol + Fatty acid (R02687, EC 3.1.1.3). Catalysed by TAG lipase / steryl ester hydrolase / phospholipase A2 / LPA acyltransferase: 107433789.
3) 1-Acylglycerol <=> Glycerol. 1-Acylglycerol + H2O <=> Glycerol + Fatty acid (R01351, EC 3.1.1.23). Catalysed by acylglycerol lipase: 107406275, 107419487.

[Betaine biosynthesis, choline => betaine (module M00555, complete in this genome)]
1) Choline <=> Betaine aldehyde. Choline + Oxygen + 2 Reduced ferredoxin + 2 H+ <=> Betaine aldehyde + 2 H2O + 2 Oxidized ferredoxin (R07409, EC 1.14.15.7). Catalysed by choline monooxygenase: 107424321.
2) Betaine aldehyde <=> Betaine. Betaine aldehyde + NAD+ + H2O <=> Betaine + NADH + 2 H+ (R02565, EC 1.2.1.8). Catalysed by betaine-aldehyde dehydrogenase: 107405416; aldehyde dehydrogenase family 7 member A1: 107423905. Alternatively: Betaine aldehyde + NADP+ + H2O <=> Betaine + NADPH + 2 H+ (R02566, EC 1.2.1.8). Catalysed by betaine-aldehyde dehydrogenase: 107405416; aldehyde dehydrogenase family 7 member A1: 107423905.

[Assimilatory nitrate reduction, nitrate => ammonia (module M00531, complete in this genome)]
1) Nitrate <=> Nitrite. Nitrite + NAD+ + H2O <=> Nitrate + NADH + H+ (R00794, EC 1.7.1.1, 1.7.1.2). Catalysed by nitrate reductase (NAD(P)H): 107435000. Alternatively: Nitrite + NADP+ + H2O <=> Nitrate + NADPH + H+ (R00796, EC 1.7.1.2, 1.7.1.3). Catalysed by nitrate reductase (NAD(P)H): 107435000.
2) Nitrite <=> Ammonia. Ammonia + 2 H2O + 6 Oxidized ferredoxin <=> Nitrite + 6 Reduced ferredoxin + 6 H+ (R00790, EC 1.7.7.1). Catalysed by ferredoxin-nitrite reductase: 107427052.

[Pectin degradation (module M00081, complete in this genome)]
1) Pectin <=> Pectate. Pectin + n H2O <=> n Methanol + Pectate (R02362, EC 3.1.1.11). Catalysed by pectinesterase: 107403317, 107405035, 107405177, 107405186, 107406730, 107406889, 107408251, 107410548, 107411833, 107411835, 107411914, 107412941, 107414090, 107414312, 107414333, 107415956, 107419067, 107420185, 107421292, 107421294, 107421295, 107423820, 107423846, 107423848, 107426082, 107426184, 107426244, 107426316, 107433143, 107434297, 107434488, 125419270, 125422864, 125422939, 125422941.
2) Pectate <=> Digalacturonate. Pectate + H2O <=> Digalacturonate + Pectate (R02360, EC 3.2.1.15). Catalysed by polygalacturonase: 107403609, 107405748, 107408148, 107414827, 107415281, 107415645, 107415669, 107417524, 107417547, 107421196, 107425792, 107430946, 107432381, 107434537, 107434538, 112489319, 125420618, 125420832, 125422015, 132800527.
3) Digalacturonate <=> D-Galacturonate. Digalacturonate + H2O <=> 2 D-Galacturonate (R07413, EC 3.2.1.67). Catalysed by galacturan 1,4-alpha-galacturonidase: 107414786, 107416994, 107426322, 107428574, 107433144.

[Phosphatidylethanolamine (PE) biosynthesis, ethanolamine => PE (module M00092, complete in this genome)]
1) Ethanolamine <=> Ethanolamine phosphate. ATP + Ethanolamine <=> ADP + Ethanolamine phosphate (R01468, EC 2.7.1.82). Catalysed by ethanolamine kinase: 107419603; choline/ethanolamine kinase: 107412738, 107421609.
2) Ethanolamine phosphate <=> CDP-ethanolamine. CTP + Ethanolamine phosphate <=> Diphosphate + CDP-ethanolamine (R02038, EC 2.7.7.14). Catalysed by ethanolamine-phosphate cytidylyltransferase: 107417655, 107431427.
3) CDP-ethanolamine <=> Phosphatidylethanolamine. CDP-ethanolamine + 1,2-Diacyl-sn-glycerol <=> CMP + Phosphatidylethanolamine (R02057, EC 2.7.8.1). Catalysed by ethanolaminephosphotransferase: 107428265.

[Arginine biosynthesis, ornithine => arginine (module M00844, complete in this genome)]
1) Carbamoyl phosphate + L-Ornithine <=> L-Citrulline. Carbamoyl phosphate + L-Ornithine <=> Orthophosphate + L-Citrulline (R01398, EC 2.1.3.3). Catalysed by ornithine carbamoyltransferase: 107420225.
2) L-Citrulline + L-Aspartate <=> N-(L-Arginino)succinate. ATP + L-Citrulline + L-Aspartate <=> AMP + Diphosphate + N-(L-Arginino)succinate (R01954, EC 6.3.4.5). Catalysed by argininosuccinate synthase: 107404399, 107407599, 107407600.
3) N-(L-Arginino)succinate <=> L-Arginine + Fumarate. N-(L-Arginino)succinate <=> Fumarate + L-Arginine (R01086, EC 4.3.2.1). Catalysed by argininosuccinate lyase: 107421276.

[UDP-Xyl/L-Ara biosynthesis, UDP-Glc => UDP-Xyl => UDP-L-Ala (module M00997, complete in this genome)]
1) UDP-glucose <=> UDP-glucuronate. UDP-glucose + H2O + 2 NAD+ <=> UDP-glucuronate + 2 NADH + 2 H+ (R00286, EC 1.1.1.22). Catalysed by UDPglucose 6-dehydrogenase: 107407569, 107415933, 107428892.
2) UDP-glucuronate <=> UDP-D-xylose. UDP-glucuronate <=> UDP-D-xylose + CO2 (R01384, EC 4.1.1.35). Catalysed by UDP-glucuronate decarboxylase: 107411128, 107413534, 107426332, 107432824, 107433155; UDP-apiose/xylose synthase: 107410605.
3) UDP-D-xylose <=> UDP-L-arabinose. UDP-L-arabinose <=> UDP-D-xylose (R01473, EC 5.1.3.5). Catalysed by UDP-arabinose 4-epimerase: 107416873, 107433854.

[Sulfoquinovosyldiacylglycerol (SQDG) biosynthesis, glucose-1P => SQDG (module M01048, complete in this genome)]
1) D-Glucose 1-phosphate <=> UDP-glucose. Reaction R00289 (107416186, 107431224, 107421126, 107413885), as in step 1 of module M00854.
2) UDP-glucose <=> UDP-6-sulfoquinovose. UDP-glucose + Sulfite <=> UDP-6-sulfoquinovose + H2O (R05775, EC 3.13.1.1). Catalysed by UDP-sulfoquinovose synthase: 107420041.
3) UDP-6-sulfoquinovose + 1,2-Diacyl-sn-glycerol <=> Sulfoquinovosyldiacylglycerol. UDP-6-sulfoquinovose + 1,2-Diacyl-sn-glycerol <=> Sulfoquinovosyldiacylglycerol + UDP (R06867). Catalysed by sulfoquinovosyltransferase: 107430700.

[UDP-L-Rha biosynthesis, UDP-Glc => UDP-L-Rha (module M01021, complete in this genome)]
1) UDP-glucose <=> UDP-4-dehydro-6-deoxy-D-glucose. UDP-glucose <=> UDP-4-dehydro-6-deoxy-D-glucose + H2O (R00293, EC 4.2.1.76). Catalysed by UDP-glucose 4,6-dehydratase: 107404774, 107416348, 107432603.
2) UDP-4-dehydro-6-deoxy-D-glucose <=> UDP-4-keto-rhamnose (R08704, EC 1.1.1.-, 5.1.3.-). Catalysed by 3,5-epimerase/4-reductase: 107405251.
3) UDP-4-keto-rhamnose <=> UDP-L-rhamnose. UDP-4-keto-rhamnose + NADPH + H+ <=> UDP-L-rhamnose + NADP+ (R08705, EC 1.1.1.-). Catalysed by 3,5-epimerase/4-reductase: 107405251.

[UDP-GlcA biosynthesis, myo-inositol => GlcA => UDP-GlcA (module M00994, complete in this genome)]
1) myo-Inositol <=> D-Glucuronate. myo-Inositol + Oxygen <=> D-Glucuronate + H2O (R01184, EC 1.13.99.1). Catalysed by inositol oxygenase: 107424630, 107429605, 107432774, 107432793.
2) D-Glucuronate <=> D-Glucuronate 1-phosphate. ATP + D-Glucuronate <=> ADP + D-Glucuronate 1-phosphate (R01476, EC 2.7.1.43). Catalysed by glucuronokinase: 107415267.
3) D-Glucuronate 1-phosphate <=> UDP-glucuronate. UTP + D-Glucuronate 1-phosphate <=> Diphosphate + UDP-glucuronate (R01381, EC 2.7.7.64). Catalysed by UDP-sugar pyrophosphorylase: 107421126.

[Assimilatory sulfate reduction, plants, sulfate => H2S (module M00987, complete in this genome)]
1) Sulfate <=> Adenylyl sulfate. ATP + Sulfate <=> Diphosphate + Adenylyl sulfate (R00529, EC 2.7.7.4). Catalysed by 3'-phosphoadenosine 5'-phosphosulfate synthase: 107404915, 107408837.
2) Adenylyl sulfate <=> Sulfite. AMP + Sulfite + Glutathione disulfide <=> Adenylyl sulfate + 2 Glutathione (R05717, EC 1.8.4.9). Catalysed by adenylyl-sulfate reductase (glutathione): 107407239, 107420715.
3) Sulfite <=> Hydrogen sulfide. Hydrogen sulfide + 6 Oxidized ferredoxin + 3 H2O <=> Sulfite + 6 Reduced ferredoxin + 6 H+ (R00859, EC 1.8.7.1). Catalysed by sulfite reductase (ferredoxin): 107412602, 107412603, 132799617.

[Cysteine biosynthesis, serine => cysteine (module M00021, complete in this genome)]
1) L-Serine <=> O-Acetyl-L-serine. L-Serine + Acetyl-CoA <=> O-Acetyl-L-serine + CoA (R00586, EC 2.3.1.30). Catalysed by serine O-acetyltransferase: 107403316, 107403319, 107415427, 107424031, 107424304.
2) O-Acetyl-L-serine + Hydrogen sulfide <=> L-Cysteine. O-Acetyl-L-serine + Hydrogen sulfide <=> L-Cysteine + Acetate (R00897, EC 2.5.1.47). Catalysed by cysteine synthase: 107407249, 107407262, 107407993, 107412265, 107412269, 107412275, 107423175; L-3-cyanoalanine synthase/ cysteine synthase: 107404050.

[Polyamine biosynthesis, arginine => ornithine => putrescine (module M00134, complete in this genome)]
1) L-Arginine <=> L-Ornithine. L-Arginine + H2O <=> L-Ornithine + Urea (R00551, EC 3.5.3.1). Catalysed by arginase: 107407224.
2) L-Ornithine <=> Putrescine. L-Ornithine <=> Putrescine + CO2 (R00670, EC 4.1.1.17). Catalysed by ornithine decarboxylase: 107422492.

[Glutathione biosynthesis, glutamate => glutathione (module M00118, complete in this genome)]
1) L-Glutamate <=> gamma-L-Glutamyl-L-cysteine. ATP + L-Glutamate + L-Cysteine <=> ADP + Orthophosphate + gamma-L-Glutamyl-L-cysteine (R00894, EC 6.3.2.2). Catalysed by glutamate---cysteine ligase: 107429880, 107429881, 107429899, 107429901, 112488868.
2) gamma-L-Glutamyl-L-cysteine <=> Glutathione. ATP + gamma-L-Glutamyl-L-cysteine + Glycine <=> ADP + Orthophosphate + Glutathione (R00497, EC 6.3.2.3). Catalysed by glutathione synthase: 107411964.

[Sphingosine degradation (module M00100, complete in this genome)]
1) Sphingosine <=> Sphingosine 1-phosphate. Sphingosine + ATP <=> Sphingosine 1-phosphate + ADP (R01926, EC 2.7.1.91). Catalysed by sphingosine kinase: 107422974.
2) Sphingosine 1-phosphate <=> Ethanolamine phosphate. Sphingosine 1-phosphate <=> Ethanolamine phosphate + Hexadecenal (R06516, EC 4.1.2.27). Catalysed by sphinganine-1-phosphate aldolase: 107428284.

[Flavanone biosynthesis, p-coumaroyl-CoA => liquiritigenin (module M00940, complete in this genome)]
1) p-Coumaroyl-CoA <=> Isoliquiritigenin. p-Coumaroyl-CoA + 3 Malonyl-CoA + NADPH + H+ <=> Isoliquiritigenin + 4 CoA + 3 CO2 + NADP+ + H2O (R06568, EC 2.3.1.170). Catalysed by chalcone synthase: 107422581, 107422582, 107422583, 107427576, 107428003, 132805433; chalcone reductase: 107427628, 107427754, 125418235.
2) Isoliquiritigenin <=> Liquiritigenin (R06556, EC 5.5.1.6). Catalysed by chalcone isomerase: 107413577, 107413585, 107413997.

[Plastoquinone biosynthesis, homogentisate + solanesyl-PP => plastoquinol (module M00933, complete in this genome)]
1) Homogentisate + all-trans-Nonaprenyl diphosphate <=> 2-Methyl-6-solanyl-1,4-benzoquinol. Homogentisate + all-trans-Nonaprenyl diphosphate <=> 2-Methyl-6-solanyl-1,4-benzoquinol + Diphosphate + CO2 (R08782, EC 2.5.1.117). Catalysed by homogentisate solanesyltransferase: 107432279.
2) 2-Methyl-6-solanyl-1,4-benzoquinol <=> Plastoquinol-9. S-Adenosyl-L-methionine + 2-Methyl-6-solanyl-1,4-benzoquinol <=> S-Adenosyl-L-homocysteine + Plastoquinol-9 (R10709, EC 2.1.1.295). Catalysed by MPBQ/MSBQ methyltransferase: 107413125, 107425921.

[UDP-L-Ara biosynthesis, L-Ala => UDP-L-Ala (module M00998, complete in this genome)]
1) L-Arabinose <=> beta-L-Arabinose 1-phosphate. ATP + L-Arabinose <=> ADP + beta-L-Arabinose 1-phosphate (R01754, EC 2.7.1.46). Catalysed by L-arabinokinase: 107429927.
2) beta-L-Arabinose 1-phosphate <=> UDP-L-arabinose. UTP + beta-L-Arabinose 1-phosphate <=> Diphosphate + UDP-L-arabinose (R03077, EC 2.7.7.64). Catalysed by UDP-sugar pyrophosphorylase: 107421126.

[GDP-L-Fuc biosynthesis, GDP-Man => GDP-L-Fuc (module M01016, complete in this genome)]
1) GDP-mannose <=> GDP-4-dehydro-6-deoxy-D-mannose. GDP-mannose <=> GDP-4-dehydro-6-deoxy-D-mannose + H2O (R00888, EC 4.2.1.47). Catalysed by GDPmannose 4,6-dehydratase: 107424396.
2) GDP-4-dehydro-6-deoxy-D-mannose <=> GDP-L-fucose. GDP-L-fucose + NADP+ <=> GDP-4-dehydro-6-deoxy-D-mannose + NADPH + H+ (R05692, EC 1.1.1.271). Catalysed by GDP-L-fucose synthase: 107425814.

[GDP-L-Fuc biosynthesis, L-Fuc => GDP-L-Fuc (module M01001, complete in this genome)]
1) L-Fucose <=> L-Fucose 1-phosphate. ATP + L-Fucose <=> ADP + L-Fucose 1-phosphate (R03161, EC 2.7.1.52). Catalysed by fucokinase / fucose-1-phosphate guanylyltransferase: 107423663.
2) L-Fucose 1-phosphate <=> GDP-L-fucose. GTP + L-Fucose 1-phosphate <=> Diphosphate + GDP-L-fucose (R01951, EC 2.7.7.30). Catalysed by fucokinase / fucose-1-phosphate guanylyltransferase: 107423663.

[Tetrahydrofolate biosynthesis, GTP => THF (module M00126, partly present)]
1) GTP <=> Formamidopyrimidine nucleoside triphosphate. GTP + H2O <=> Formamidopyrimidine nucleoside triphosphate (R00428, EC 3.5.4.16). Catalysed by GTP cyclohydrolase IA: 107426726.
2) Formamidopyrimidine nucleoside triphosphate <=> 2,5-Diaminopyrimidine nucleoside triphosphate. Formamidopyrimidine nucleoside triphosphate + H2O <=> 2,5-Diaminopyrimidine nucleoside triphosphate + Formate (R05046, EC 3.5.4.16). Catalysed by GTP cyclohydrolase IA: 107426726.
3) 2,5-Diaminopyrimidine nucleoside triphosphate <=> 2,5-Diamino-6-(5'-triphosphoryl-3',4'-trihydroxy-2'-oxopentyl)-amino-4-oxopyrimidine (R05048, EC 3.5.4.16). Catalysed by GTP cyclohydrolase IA: 107426726.
4) 2,5-Diamino-6-(5'-triphosphoryl-3',4'-trihydroxy-2'-oxopentyl)-amino-4-oxopyrimidine <=> 7,8-Dihydroneopterin 3'-triphosphate. 7,8-Dihydroneopterin 3'-triphosphate + H2O <=> 2,5-Diamino-6-(5'-triphosphoryl-3',4'-trihydroxy-2'-oxopentyl)-amino-4-oxopyrimidine (R04639, EC 3.5.4.16). Catalysed by GTP cyclohydrolase IA: 107426726.
5) 7,8-Dihydroneopterin 3'-triphosphate <=> Dihydroneopterin phosphate. Reaction R04638. No gene is listed for this step.
6) Dihydroneopterin phosphate <=> 7,8-Dihydroneopterin. Reaction R04621. No gene is listed for this step.
* Alternative to steps 5-6: 7,8-Dihydroneopterin 3'-triphosphate <=> 7,8-Dihydroneopterin. 7,8-Dihydroneopterin 3'-triphosphate + 3 H2O <=> 7,8-Dihydroneopterin + 3 Orthophosphate (R04620, EC 3.1.3.1). Catalysed by alkaline phosphatase D: 107416061.
7) 7,8-Dihydroneopterin <=> 6-(Hydroxymethyl)-7,8-dihydropterin. Reaction R03504. No gene is listed for this step.
8) 6-(Hydroxymethyl)-7,8-dihydropterin <=> 6-Hydroxymethyl-7,8-dihydropterin diphosphate. ATP + 6-(Hydroxymethyl)-7,8-dihydropterin <=> AMP + 6-Hydroxymethyl-7,8-dihydropterin diphosphate (R03503, EC 2.7.6.3). Catalysed by 2-amino-4-hydroxy-6-hydroxymethyldihydropteridine diphosphokinase / dihydropteroate synthase: 107429058.
9) From the product of step 7: 6-(Hydroxymethyl)-7,8-dihydropterin <=> Dihydropteroate. 6-(Hydroxymethyl)-7,8-dihydropterin + 4-Aminobenzoate <=> Dihydropteroate + H2O (R03066, EC 2.5.1.15). Catalysed by 2-amino-4-hydroxy-6-hydroxymethyldihydropteridine diphosphokinase / dihydropteroate synthase: 107429058.
10) From the product of step 8: 6-Hydroxymethyl-7,8-dihydropterin diphosphate <=> Dihydropteroate. 6-Hydroxymethyl-7,8-dihydropterin diphosphate + 4-Aminobenzoate <=> Diphosphate + Dihydropteroate (R03067, EC 2.5.1.15). Catalysed by 2-amino-4-hydroxy-6-hydroxymethyldihydropteridine diphosphokinase / dihydropteroate synthase: 107429058.
11) Dihydropteroate <=> Dihydrofolate. ATP + Dihydropteroate + L-Glutamate <=> ADP + Orthophosphate + Dihydrofolate (R02237, EC 6.3.2.12, 6.3.2.17). Catalysed by folylpolyglutamate synthase: 107413199, 107431592; dihydrofolate synthase: 107414572.
12) Dihydrofolate <=> Tetrahydrofolate. Tetrahydrofolate + NAD+ <=> Dihydrofolate + NADH + H+ (R00936, EC 1.5.1.3). Catalysed by dihydrofolate reductase / thymidylate synthase: 107403693, 107405872. Alternatively: Tetrahydrofolate + NADP+ <=> Dihydrofolate + NADPH + H+ (R00939, EC 1.5.1.3). Catalysed by dihydrofolate reductase / thymidylate synthase: 107403693, 107405872.

[Lycopene biosynthesis, geranylgeranyl-PP => lycopene (module M00097, partly present)]
1) Geranylgeranyl diphosphate <=> Prephytoene diphosphate. 2 Geranylgeranyl diphosphate <=> Diphosphate + Prephytoene diphosphate (R02065, EC 2.5.1.32). Catalysed by 15-cis-phytoene synthase: 107415066, 107416592.
2) Prephytoene diphosphate <=> 15-cis-Phytoene. Prephytoene diphosphate <=> Diphosphate + 15-cis-Phytoene (R04218, EC 2.5.1.32). Catalysed by 15-cis-phytoene synthase: 107415066, 107416592.
3) 15-cis-Phytoene <=> 15,9'-dicis-Phytofluene. 15-cis-Phytoene + Plastoquinone <=> 15,9'-dicis-Phytofluene + Plastoquinol (R09653, EC 1.3.5.5). Catalysed by 15-cis-phytoene desaturase: 107422207.
4) 15,9'-dicis-Phytofluene <=> 9,15,9'-tricis-zeta-Carotene. 15,9'-dicis-Phytofluene + Plastoquinone <=> 9,15,9'-tricis-zeta-Carotene + Plastoquinol (R09654, EC 1.3.5.5). Catalysed by 15-cis-phytoene desaturase: 107422207.
5) 9,15,9'-tricis-zeta-Carotene <=> 9,9'-dicis-zeta-Carotene. Reaction R09655. No gene is listed for this step.
6) 9,9'-dicis-zeta-Carotene <=> 7,9,9'-tricis-Neurosporene. 9,9'-dicis-zeta-Carotene + Quinone <=> 7,9,9'-tricis-Neurosporene + Hydroquinone (R09656, EC 1.3.5.6). Catalysed by zeta-carotene desaturase: 107412247.
7) 7,9,9'-tricis-Neurosporene <=> 7,9,7',9'-tetracis-Lycopene. 7,9,9'-tricis-Neurosporene + Quinone <=> 7,9,7',9'-tetracis-Lycopene + Hydroquinone (R09658, EC 1.3.5.6). Catalysed by zeta-carotene desaturase: 107412247.
8) 7,9,7',9'-tetracis-Lycopene <=> Lycopene (R07512, EC 5.2.1.13). Catalysed by prolycopene isomerase: 107433597.
9) From the product of step 2: 15-cis-Phytoene <=> all-trans-Phytofluene. Reaction R09692. No gene is listed for this step.
10) all-trans-Phytofluene <=> all-trans-zeta-Carotene. all-trans-Phytofluene + Acceptor <=> all-trans-zeta-Carotene + Reduced acceptor (R04787, EC 1.3.5.5). Catalysed by 15-cis-phytoene desaturase: 107422207.
11) all-trans-zeta-Carotene <=> all-trans-Neurosporene. all-trans-zeta-Carotene + Reduced acceptor + Oxygen <=> all-trans-Neurosporene + 2 H2O + Acceptor (R04798, EC 1.3.5.6). Catalysed by zeta-carotene desaturase: 107412247.
12) all-trans-Neurosporene <=> Lycopene. all-trans-Neurosporene + Reduced acceptor + Oxygen <=> Lycopene + Acceptor + 2 H2O (R04800, EC 1.3.5.6). Catalysed by zeta-carotene desaturase: 107412247.

[Cholesterol biosynthesis, FPP => cholesterol (module M00101, partly present)]
1) trans,trans-Farnesyl diphosphate <=> Presqualene diphosphate. 2 trans,trans-Farnesyl diphosphate <=> Diphosphate + Presqualene diphosphate (R00702, EC 2.5.1.21). Catalysed by farnesyl-diphosphate farnesyltransferase: 107426708.
2) Presqualene diphosphate <=> Squalene. Presqualene diphosphate + NADPH + H+ <=> Diphosphate + Squalene + NADP+ (R02872, EC 2.5.1.21). Catalysed by farnesyl-diphosphate farnesyltransferase: 107426708.
3) Squalene <=> (S)-2,3-Epoxysqualene. Squalene + Oxygen + [Reduced NADPH---hemoprotein reductase] <=> (S)-2,3-Epoxysqualene + [Oxidized NADPH---hemoprotein reductase] + H2O (R02874, EC 1.14.14.17). Catalysed by squalene monooxygenase: 107420604, 107425040, 107427421, 107427466, 107427482, 112492770.
4) (S)-2,3-Epoxysqualene <=> Lanosterol. Reaction R03199. No gene is listed for this step.
5) Lanosterol <=> 4,4-Dimethyl-5alpha-cholesta-8,14,24-trien-3beta-ol. Lanosterol + 3 [Reduced NADPH---hemoprotein reductase] + 3 Oxygen <=> 4,4-Dimethyl-5alpha-cholesta-8,14,24-trien-3beta-ol + Formate + 3 [Oxidized NADPH---hemoprotein reductase] + 4 H2O (R05640, EC 1.14.14.154). Catalysed by sterol 14alpha-demethylase: 107431761.
6) 4,4-Dimethyl-5alpha-cholesta-8,14,24-trien-3beta-ol <=> 14-Demethyllanosterol. 14-Demethyllanosterol + NADP+ <=> 4,4-Dimethyl-5alpha-cholesta-8,14,24-trien-3beta-ol + NADPH + H+ (R05639, EC 1.3.1.70). Catalysed by Delta14-sterol reductase: 107432135.
7) 14-Demethyllanosterol <=> 4alpha-Methylzymosterol-4-carboxylate. Reaction R07509. No gene is listed for this step.
8) 4alpha-Methylzymosterol-4-carboxylate <=> 3-Keto-4-methylzymosterol. Reaction R07494. No gene is listed for this step.
9) 3-Keto-4-methylzymosterol <=> 4alpha-Methylzymosterol. Reaction R07495. No gene is listed for this step.
10) 4alpha-Methylzymosterol <=> 4alpha-Carboxy-5alpha-cholesta-8,24-dien-3beta-ol. Reaction R12403. No gene is listed for this step.
11) 4alpha-Carboxy-5alpha-cholesta-8,24-dien-3beta-ol <=> Zymosterone. Reaction R12404. No gene is listed for this step.
12) Zymosterone <=> Zymosterol. Reaction R12405. No gene is listed for this step.
13) Zymosterol <=> 5alpha-Cholest-8-en-3beta-ol. Zymosterol + NADPH + H+ <=> 5alpha-Cholest-8-en-3beta-ol + NADP+ (R07498, EC 1.3.1.72). Catalysed by Delta24-sterol reductase: 125418608.
14) 5alpha-Cholest-8-en-3beta-ol <=> Lathosterol. Lathosterol <=> 5alpha-Cholest-8-en-3beta-ol (R03353, EC 5.3.3.5). Catalysed by cholestenol Delta-isomerase: 107431850.
15) Lathosterol <=> 7-Dehydrocholesterol. Lathosterol + 2 Ferrocytochrome b5 + Oxygen + 2 H+ <=> 7-Dehydrocholesterol + 2 Ferricytochrome b5 + 2 H2O (R07215, EC 1.14.19.20). Catalysed by Delta7-sterol 5-desaturase: 125421776.
16) 7-Dehydrocholesterol <=> Cholesterol. Cholesterol + NAD+ <=> 7-Dehydrocholesterol + NADH + H+ (R01451, EC 1.3.1.21). Catalysed by 7-dehydrocholesterol reductase: 112490083. Alternatively: Cholesterol + NADP+ <=> 7-Dehydrocholesterol + NADPH + H+ (R01456, EC 1.3.1.21). Catalysed by 7-dehydrocholesterol reductase: 112490083.

[GPI-anchor biosynthesis, core oligosaccharide (module M00065, partly present)]
1) 1-Phosphatidyl-D-myo-inositol <=> (GlcNAc)1 (Ino-P)1. UDP-N-acetyl-D-glucosamine + 1-Phosphatidyl-D-myo-inositol <=> UDP + G00143 (R05916, EC 2.4.1.198). Catalysed by phosphatidylinositol N-acetylglucosaminyltransferase subunit C: 125420252; phosphatidylinositol N-acetylglucosaminyltransferase subunit Q: 107431596; phosphatidylinositol N-acetylglucosaminyltransferase subunit P: 107427617; dolichol phosphate-mannose biosynthesis regulatory protein: 107431178.
2) (GlcNAc)1 (Ino-P)1 <=> (GlcN)1 (Ino-P)1. G00143 + H2O <=> G00144 + Acetate (R05917, EC 3.5.1.89). Catalysed by N-acetylglucosaminylphosphatidylinositol deacetylase: 107419488.
3) (GlcN)1 (Ino-P)1 <=> (GlcN)1 (Ino(acyl)-P)1. G00144 + Palmitoyl-CoA <=> G00145 + CoA (R05918, EC 2.3.-.-). Catalysed by glucosaminylphosphatidylinositol acyltransferase: 107430508.
4) (GlcN)1 (Ino(acyl)-P)1 <=> (GlcN)1 (Ino(acyl)-P)1 (Man)1. Dolichyl phosphate D-mannose + G00145 <=> Dolichyl phosphate + G00146 (R05919, EC 2.4.1.-). Catalysed by GPI mannosyltransferase 1 subunit M: 107419486; GPI mannosyltransferase 1 subunit X: 107431188.
5) (GlcN)1 (Ino(acyl)-P)1 (Man)1 <=> (GlcN)1 (Ino(acyl)-P)1 (Man)2. G00146 + Dolichyl phosphate D-mannose <=> G13128 + Dolichyl phosphate (R12350, EC 2.4.1.-). Catalysed by GPI mannosyltransferase 2: 107415046.
6) (GlcN)1 (Ino(acyl)-P)1 (Man)2 <=> (GlcN)1 (Ino(acyl)-P)1 (Man)2 (EtN)1 (P)1. G13128 + Phosphatidylethanolamine <=> G00148 + 1,2-Diacyl-sn-glycerol (R12351, EC 2.7.-.-). Catalysed by GPI ethanolamine phosphate transferase 1: 107415428.
7) (GlcN)1 (Ino(acyl)-P)1 (Man)2 (EtN)1 (P)1 <=> (GlcN)1 (Ino(acyl)-P)1 (Man)3 (EtN)1 (P)1. Dolichyl phosphate D-mannose + G00148 <=> Dolichyl phosphate + G00149 (R05922, EC 2.4.1.-). Catalysed by GPI mannosyltransferase 3: 107419675.
8) (GlcN)1 (Ino(acyl)-P)1 (Man)3 (EtN)1 (P)1 <=> (GlcN)1 (Ino(acyl)-P)1 (Man)3 (EtN)2 (P)2. Phosphatidylethanolamine + G00149 <=> 1,2-Diacyl-sn-glycerol + G13044 (R08107, EC 2.7.-.-). Catalysed by GPI ethanolamine phosphate transferase 2/3 subunit F: 112489370; GPI ethanolamine phosphate transferase 3 subunit O: 107405909.
9) (GlcN)1 (Ino(acyl)-P)1 (Man)3 (EtN)2 (P)2 <=> (GlcN)1 (Ino(acyl)-P)1 (Man)3 (EtN)3 (P)3. Phosphatidylethanolamine + G13044 <=> 1,2-Diacyl-sn-glycerol + G13152 (R12702, EC 2.7.-.-). Catalysed by GPI ethanolamine phosphate transferase 2/3 subunit F: 112489370; ethanolamine phosphate transferase 2 subunit G: 107425140.

[Phylloquinone biosynthesis, chorismate (+ phytyl-PP) => phylloquinol (module M00932, partly present)]
1) Chorismate <=> Isochorismate (R01717, EC 5.4.4.2). Catalysed by menaquinone-specific isochorismate synthase: 107415855; isochorismate synthase / 2-succinyl-5-enolpyruvyl-6-hydroxy-3-cyclohexene-1-carboxylate synthase / 2-succinyl-6-hydroxy-2,4-cyclohexadiene-1-carboxylate synthase / o-succinylbenzoate synthase: 107429107.
2) Isochorismate <=> 2-Succinyl-5-enolpyruvyl-6-hydroxy-3-cyclohexene-1-carboxylate. Isochorismate + 2-Oxoglutarate <=> 2-Succinyl-5-enolpyruvyl-6-hydroxy-3-cyclohexene-1-carboxylate + CO2 (R08165, EC 2.2.1.9). Catalysed by isochorismate synthase / 2-succinyl-5-enolpyruvyl-6-hydroxy-3-cyclohexene-1-carboxylate synthase / 2-succinyl-6-hydroxy-2,4-cyclohexadiene-1-carboxylate synthase / o-succinylbenzoate synthase: 107429107.
3) 2-Succinyl-5-enolpyruvyl-6-hydroxy-3-cyclohexene-1-carboxylate <=> (1R,6R)-6-Hydroxy-2-succinylcyclohexa-2,4-diene-1-carboxylate. 2-Succinyl-5-enolpyruvyl-6-hydroxy-3-cyclohexene-1-carboxylate <=> (1R,6R)-6-Hydroxy-2-succinylcyclohexa-2,4-diene-1-carboxylate + Pyruvate (R08166, EC 4.2.99.20). Catalysed by isochorismate synthase / 2-succinyl-5-enolpyruvyl-6-hydroxy-3-cyclohexene-1-carboxylate synthase / 2-succinyl-6-hydroxy-2,4-cyclohexadiene-1-carboxylate synthase / o-succinylbenzoate synthase: 107429107.
4) (1R,6R)-6-Hydroxy-2-succinylcyclohexa-2,4-diene-1-carboxylate <=> 2-Succinylbenzoate. 2-Succinylbenzoate + H2O <=> (1R,6R)-6-Hydroxy-2-succinylcyclohexa-2,4-diene-1-carboxylate (R04031, EC 4.2.1.113). Catalysed by isochorismate synthase / 2-succinyl-5-enolpyruvyl-6-hydroxy-3-cyclohexene-1-carboxylate synthase / 2-succinyl-6-hydroxy-2,4-cyclohexadiene-1-carboxylate synthase / o-succinylbenzoate synthase: 107429107.
5) 2-Succinylbenzoate <=> 2-Succinylbenzoyl-CoA. Reaction R04030. No gene is listed for this step.
6) 2-Succinylbenzoyl-CoA <=> 1,4-Dihydroxy-2-naphthoyl-CoA. 2-Succinylbenzoyl-CoA <=> 1,4-Dihydroxy-2-naphthoyl-CoA + H2O (R07263, EC 4.1.3.36). Catalysed by naphthoate synthase: 107428707.
7) 1,4-Dihydroxy-2-naphthoyl-CoA <=> 1,4-Dihydroxy-2-naphthoate. 1,4-Dihydroxy-2-naphthoyl-CoA + H2O <=> 1,4-Dihydroxy-2-naphthoate + CoA (R07262, EC 3.1.2.28). Catalysed by 1,4-dihydroxy-2-naphthoyl-CoA hydrolase: 107433311, 125419446.
8) 1,4-Dihydroxy-2-naphthoate <=> 2-Carboxy-1,4-naphthoquinone. Reaction R12254. No gene is listed for this step.
9) 2-Carboxy-1,4-naphthoquinone + Phytyl diphosphate <=> 2-Phytyl-1,4-naphthoquinone. Phytyl diphosphate + 2-Carboxy-1,4-naphthoquinone <=> 2-Phytyl-1,4-naphthoquinone + Diphosphate + CO2 (R12255, EC 2.5.1.130). Catalysed by 2-carboxy-1,4-naphthoquinone phytyltransferase: 107428571.
10) 2-Phytyl-1,4-naphthoquinone <=> Demethylphylloquinol. 2-Phytyl-1,4-naphthoquinone + NADPH + H+ <=> Demethylphylloquinol + NADP+ (R11061, EC 1.6.5.12). Catalysed by demethylphylloquinone reductase: 107425337.
11) Demethylphylloquinol <=> Phylloquinol. Demethylphylloquinol + S-Adenosyl-L-methionine <=> Phylloquinol + S-Adenosyl-L-homocysteine (R04994, EC 2.1.1.329). Catalysed by demethylphylloquinol methyltransferase: 107428577, 125420330.

[Pimeloyl-ACP biosynthesis, BioC-BioH pathway, malonyl-ACP => pimeloyl-ACP (module M00572, partly present)]
1) Malonyl-[acyl-carrier protein] <=> Malonyl-[acp] methyl ester. Reaction R09543. No gene is listed for this step.
2) Malonyl-[acp] methyl ester <=> 3-Ketoglutaryl-[acp] methyl ester. Malonyl-[acp] methyl ester + Malonyl-[acyl-carrier protein] <=> 3-Ketoglutaryl-[acp] methyl ester + CO2 + Acyl-carrier protein (R10115, EC 2.3.1.179). Catalysed by 3-oxoacyl-[acyl-carrier-protein] synthase II: 107413660, 107417390, 107429805, 107434661, 107434672, 112492556, 125419388, 125423791.
